Inorganic Ion Transport and Metabolism in an organism or community that the file does not name
Subsystem of NP_bin_38_pep (JianfengLiu1/Biohydrogen_GEMs_iMeta), a genome-scale metabolic model of an organism or community that the file does not name. It holds 6 reactions and 1 gene.
The model file names no subsystems; reactions are grouped by the subsystem or pathway that their identifiers have in BiGG, VMH, KEGG or MetaCyc, so a group may be only a fragment of its pathway.

1. Ferroxidase, EC 1.16.3.1
   4 Fe2+ + 4 H+ + O2 -> 4 Iron (Fe3+) + 2 H2O  (cytosol)

2. Hydrogen sulfide oxidation
   Hydrogen sulfide + 2 O2 -> 2 H+ + Sulfate  (cytosol)
   Genes: none (spontaneous)

3. Ammonia reversible transport (periplasm)
   Ammonium [periplasm] <-> Ammonium [cytosol]
   Genes: none (spontaneous)

4. NO transport (diffusion)
   Nitric oxide [periplasm] <-> Nitric oxide [cytosol]
   Genes: none (spontaneous)

5. O2 transport via diffusion (periplasm)
   O2 [periplasm] <-> O2 [cytosol]
   Genes: none (spontaneous)

6. Zinc (Zn+2) ABC transporter, efflux (periplasm), EC 3.6.3.5
   ATP [cytosol] + H2O [cytosol] + Zinc [cytosol] -> ADP [cytosol] + H+ [cytosol] + Phosphate [cytosol] + Zinc [periplasm]
   Genes: NP_bin_38_GM000201